blankName (saracardoso/Metabolic_Models): Peptide metabolism (part 2 of 2)
Organism: Homo sapiens
242 reactions.

reaction | equation | compartment | EC | gene rule | PMID
Metabolism (Formation/Degradation) of LysArgLeu | H+ + 2 H2O + Lysyl-Arginyl-Leucine => arginine + leucine + lysine | cytosol | - | - | - Closed in the default model.
Metabolism (Formation/Degradation) of LysCysHis | 2 H2O + Lysyl-Cysteinyl-Histidine => cysteine + histidine + lysine | cytosol | - | - | - Closed in the default model.
Metabolism (Formation/Degradation) of LysGlnPhe | 2 H2O + Lysyl-Glutaminyl-Phenylalanine => glutamine + lysine + phenylalanine | cytosol | - | - | - Closed in the default model.
Metabolism (Formation/Degradation) of LysGluGlu | 2 H2O + Lysyl-Glutamyl-Glutamate => 2 glutamate + lysine | cytosol | - | - | - Closed in the default model.
Metabolism (Formation/Degradation) of LysLysLys | 2 H2O + Lysyl-Lysyl-Lysine => 3 lysine | cytosol | - | - | - Closed in the default model.
Metabolism (Formation/Degradation) of LysPheIle | 2 H2O + Lysyl-Phenylalanyl-Isoleucine => isoleucine + lysine + phenylalanine | cytosol | - | - | - Closed in the default model.
Metabolism (Formation/Degradation) of LysTrpArg | 2 H2O + Lysyl-Tryptophanyl-Arginine => arginine + lysine + tryptophan | cytosol | - | - | - Closed in the default model.
Metabolism (Formation/Degradation) of LystyrIle | 2 H2O + Lysyl-Tyrosyl-Isoleucine => isoleucine + lysine + tyrosine | cytosol | - | - | - Closed in the default model.
Metabolism (Formation/Degradation) of LysValPhe | 2 H2O + Lysyl-Valyl-Phenylalanine => lysine + phenylalanine + valine | cytosol | - | - | - Closed in the default model.
Metabolism (Formation/Degradation) of LysValTrp | 2 H2O + Lysyl-Valyl-Tryptophan => lysine + tryptophan + valine | cytosol | - | - | - Closed in the default model.
Metabolism (Formation/Degradation) of MetArgLeu | 2 H2O + Methionyl-Arginyl-Leucine => arginine + leucine + methionine | cytosol | - | - | - Closed in the default model.
Metabolism (Formation/Degradation) of MetAsntyr | 2 H2O + Methionyl-Asparaginyl-Tyrosine => asparagine + methionine + tyrosine | cytosol | - | - | - Closed in the default model.
Metabolism (Formation/Degradation) of MetGlntyr | 2 H2O + Methionyl-Glutaminyl-Tyrosine => glutamine + methionine + tyrosine | cytosol | - | - | - Closed in the default model.
Metabolism (Formation/Degradation) of MetGlyArg | 2 H2O + Methionyl-Glycyl-Arginine => arginine + glycine + methionine | cytosol | - | - | - Closed in the default model.
Metabolism (Formation/Degradation) of MetHisLys | 2 H2O + Methionyl-Histidyl-Lysine => histidine + lysine + methionine | cytosol | - | - | - Closed in the default model.
Metabolism (Formation/Degradation) of MetMetIle | 2 H2O + Methionyl-Methionyl-Isoleucine => isoleucine + 2 methionine | cytosol | - | - | - Closed in the default model.
Metabolism (Formation/Degradation) of MetPheArg | 2 H2O + Methionyl-Phenylalanyl-Arginine => arginine + methionine + phenylalanine | cytosol | - | - | - Closed in the default model.
Metabolism (Formation/Degradation) of MetTrpPhe | 2 H2O + Methionyl-Tryptophanyl-Phenylalanine => methionine + phenylalanine + tryptophan | cytosol | - | - | - Closed in the default model.
Metabolism (Formation/Degradation) of PheAsnMet | 2 H2O + Phenylalanyl-Asparaginyl-Methionine => asparagine + methionine + phenylalanine | cytosol | - | - | - Closed in the default model.
Metabolism (Formation/Degradation) of PheAsp | H2O + Phenylalanyl-Aspartate => aspartate + phenylalanine | cytosol | - | - | - Closed in the default model.
Metabolism (Formation/Degradation) of PheGlnPhe | 2 H2O + Phenylalanyl-Glutaminyl-Phenylalanine => glutamine + 2 phenylalanine | cytosol | - | - | - Closed in the default model.
Metabolism (Formation/Degradation) of PheLeu | H2O + Phenylalanyl-Leucine => leucine + phenylalanine | cytosol | - | - | - Closed in the default model.
Metabolism (Formation/Degradation) of PheLeuAsp | 2 H2O + Phenylalanyl-Leucyl-Aspartate => aspartate + leucine + phenylalanine | cytosol | - | - | - Closed in the default model.
Metabolism (Formation/Degradation) of PheLeuHis | 2 H2O + Phenylalanyl-Leucyl-Histidine => histidine + leucine + phenylalanine | cytosol | - | - | - Closed in the default model.
Metabolism (Formation/Degradation) of PheLysAla | 2 H2O + Phenylalanyl-Lysyl-Alanine => alanine + lysine + phenylalanine | cytosol | - | - | - Closed in the default model.
Metabolism (Formation/Degradation) of PheLysPro | 2 H2O + Phenylalanyl-Lysyl-Proline => lysine + phenylalanine + proline | cytosol | - | - | - Closed in the default model.
Metabolism (Formation/Degradation) of PhePhe | H2O + Phenylalanyl-Phenylalanine => 2 phenylalanine | cytosol | - | - | - Closed in the default model.
Metabolism (Formation/Degradation) of PhePheAsn | 2 H2O + Phenylalanyl-Phenylalaninyl-Asparagine => asparagine + 2 phenylalanine | cytosol | - | - | - Closed in the default model.
Metabolism (Formation/Degradation) of PhePheThr | 2 H2O + Phenylalanyl-Phenylalaninyl-Threonine => 2 phenylalanine + threonine | cytosol | - | - | - Closed in the default model.
Metabolism (Formation/Degradation) of PheProArg | 2 H2O + Phenylalanyl-Prolyl-Arginine => arginine + phenylalanine + proline | cytosol | - | - | - Closed in the default model.
Metabolism (Formation/Degradation) of PheSerTrp | 2 H2O + Phenylalanyl-Seryl-Tryptophan => phenylalanine + serine + tryptophan | cytosol | - | - | - Closed in the default model.
Metabolism (Formation/Degradation) of PheThrLys | 2 H2O + Phenylalanyl-Threonyl-Lysine => lysine + phenylalanine + threonine | cytosol | - | - | - Closed in the default model.
Metabolism (Formation/Degradation) of PheTrpLeu | 2 H2O + Phenylalanyl-Tryptophanyl-Leucine => leucine + phenylalanine + tryptophan | cytosol | - | - | - Closed in the default model.
Metabolism (Formation/Degradation) of Phetyr | H2O + Phenylalanyl-Tyrosine => phenylalanine + tyrosine | cytosol | - | - | - Closed in the default model.
Metabolism (Formation/Degradation) of PhetyrGln | 2 H2O + Phenylalanyl-Tyrosinyl-Glutamine => glutamine + phenylalanine + tyrosine | cytosol | - | - | - Closed in the default model.
Metabolism (Formation/Degradation) of PhetyrLys | 2 H2O + Phenylalanyl-Tyrosinyl-Lysine => lysine + phenylalanine + tyrosine | cytosol | - | - | - Closed in the default model.
Metabolism (Formation/Degradation) of ProArgAsp | 2 H2O + Prolyl-Arginyl-Aspartate => arginine + aspartate + proline | cytosol | - | - | - Closed in the default model.
Metabolism (Formation/Degradation) of ProArgCys | 2 H2O + Prolyl-Arginyl-Cysteine => arginine + cysteine + proline | cytosol | - | - | - Closed in the default model.
Metabolism (Formation/Degradation) of ProAsnCys | 2 H2O + Prolyl-Asparaginyl-Cysteine => asparagine + cysteine + proline | cytosol | - | - | - Closed in the default model.
Metabolism (Formation/Degradation) of ProCys | H2O + Prolyl-Cysteine => cysteine + proline | cytosol | - | - | - Closed in the default model.
Metabolism (Formation/Degradation) of ProGluLys | 2 H2O + Prolyl-Glutamatsyl-Lysine => glutamate + lysine + proline | cytosol | - | - | - Closed in the default model.
Metabolism (Formation/Degradation) of ProHis | H2O + Prolyl-Histidine => histidine + proline | cytosol | - | - | - Closed in the default model.
Metabolism (Formation/Degradation) of ProHistyr | 2 H2O + Prolyl-Histidyl-Tyrosine => H+ + histidine + proline + tyrosine | cytosol | - | - | - Closed in the default model.
Metabolism (Formation/Degradation) of ProLeuArg | 2 H2O + Prolyl-Leucyl-Arginine => arginine + leucine + proline | cytosol | - | - | - Closed in the default model.
Metabolism (Formation/Degradation) of ProLysPro | 2 H2O + Prolyl-Lysyl-Proline => lysine + 2 proline | cytosol | - | - | - Closed in the default model.
Metabolism (Formation/Degradation) of ProPhe | H2O + Prolyl-Phenylalanine => phenylalanine + proline | cytosol | - | - | - Closed in the default model.
Metabolism (Formation/Degradation) of ProProArg | 2 H2O + Prolyl-Prolyl-Arginine => arginine + 2 proline | cytosol | - | - | - Closed in the default model.
Metabolism (Formation/Degradation) of ProProPro | 2 H2O + Prolyl-Prolyl-Proline => 3 proline | cytosol | - | - | - Closed in the default model.
Metabolism (Formation/Degradation) of ProTrpLys | 2 H2O + Prolyl-Tryptophanyl-Lysine => lysine + proline + tryptophan | cytosol | - | - | - Closed in the default model.
Metabolism (Formation/Degradation) of ProTrpThr | 2 H2O + Prolyl-Tryptophanyl-Threonine => proline + threonine + tryptophan | cytosol | - | - | - Closed in the default model.
Metabolism (Formation/Degradation) of ProValGln | 2 H2O + Prolyl-Valyl-Glutamine => glutamine + proline + valine | cytosol | - | - | - Closed in the default model.
Metabolism (Formation/Degradation) of SerArgAla | 2 H2O + Seryl-Arginyl-Alanine => alanine + arginine + serine | cytosol | - | - | - Closed in the default model.
Metabolism (Formation/Degradation) of SerArgTrp | 2 H2O + Seryl-Arginyl-Tryptophan => arginine + serine + tryptophan | cytosol | - | - | - Closed in the default model.
Metabolism (Formation/Degradation) of SerCysArg | 2 H2O + Seryl-Cysteinyl-Arginine => arginine + cysteine + serine | cytosol | - | - | - Closed in the default model.
Metabolism (Formation/Degradation) of SerGlyGlu | 2 H2O + Seryl-Glycyl-Glutamate => glutamate + glycine + serine | cytosol | - | - | - Closed in the default model.
Metabolism (Formation/Degradation) of SerLysHis | 2 H2O + Seryl-Lysyl-Histidine => histidine + lysine + serine | cytosol | - | - | - Closed in the default model.
Metabolism (Formation/Degradation) of SerPheLys | 2 H2O + Seryl-Phenylalanyl-Lysine => lysine + phenylalanine + serine | cytosol | - | - | - Closed in the default model.
Metabolism (Formation/Degradation) of SerTrpHis | 2 H2O + Seryl-Tryptophanyl-Histidine => histidine + serine + tryptophan | cytosol | - | - | - Closed in the default model.
Metabolism (Formation/Degradation) of ThrArgtyr | 2 H2O + Threonyl-Arginyl-Tyrosine => arginine + threonine + tyrosine | cytosol | - | - | - Closed in the default model.
Metabolism (Formation/Degradation) of ThrAsntyr | 2 H2O + Threonyl-Asparaginyl-Tyrosine => asparagine + threonine + tyrosine | cytosol | - | - | - Closed in the default model.
Metabolism (Formation/Degradation) of ThrGlnGlu | 2 H2O + Threonyl-Glutaminyl-Glutamate => glutamate + glutamine + threonine | cytosol | - | - | - Closed in the default model.
Metabolism (Formation/Degradation) of ThrGlntyr | 2 H2O + Threonyl-Glutaminyl-Tyrosine => glutamine + threonine + tyrosine | cytosol | - | - | - Closed in the default model.
Metabolism (Formation/Degradation) of ThrHisHis | 2 H2O + Threonyl-Histidinyl-Histidine => 2 histidine + threonine | cytosol | - | - | - Closed in the default model.
Metabolism (Formation/Degradation) of ThrIleArg | 2 H2O + Threonyl-Isoleucyl-Arginine => arginine + isoleucine + threonine | cytosol | - | - | - Closed in the default model.
Metabolism (Formation/Degradation) of ThrMetArg | 2 H2O + Threonyl-Methionyl-Arginine => arginine + methionine + threonine | cytosol | - | - | - Closed in the default model.
Metabolism (Formation/Degradation) of ThrPheArg | 2 H2O + Threonyl-Phenylalanyl-Arginine => arginine + phenylalanine + threonine | cytosol | - | - | - Closed in the default model.
Metabolism (Formation/Degradation) of ThrSerArg | 2 H2O + Threonyl-Seryl-Arginine => arginine + serine + threonine | cytosol | - | - | - Closed in the default model.
Metabolism (Formation/Degradation) of ThrThrArg | 2 H2O + Threonyl-Threonyl-Arginine => arginine + 2 threonine | cytosol | - | - | - Closed in the default model.
Metabolism (Formation/Degradation) of ThrtyrMet | 2 H2O + Threonyl-Tyrosyl-Methionine => methionine + threonine + tyrosine | cytosol | - | - | - Closed in the default model.
Metabolism (Formation/Degradation) of TrpAlaPro | 2 H2O + Tryptophanyl-Alanyl-Proline => alanine + proline + tryptophan | cytosol | - | - | - Closed in the default model.
Metabolism (Formation/Degradation) of TrpArgAla | 2 H2O + Tryptophanyl-Arginyl-Alanine => alanine + arginine + tryptophan | cytosol | - | - | - Closed in the default model.
Metabolism (Formation/Degradation) of TrpAspAsp | 2 H2O + Tryptophanyl-Aspartyl-Aspartate => 2 aspartate + tryptophan | cytosol | - | - | - Closed in the default model.
Metabolism (Formation/Degradation) of TrpGlnGln | 2 H2O + Tryptophanyl-Glutaminyl-Glutamine => 2 glutamine + tryptophan | cytosol | - | - | - Closed in the default model.
Metabolism (Formation/Degradation) of TrpGluGly | 2 H2O + Tryptophanyl-Glutamyl-Glycine => glutamate + glycine + tryptophan | cytosol | - | - | - Closed in the default model.
Metabolism (Formation/Degradation) of TrpGluLeu | 2 H2O + Tryptophanyl-Glutamyl-Leucine => glutamate + leucine + tryptophan | cytosol | - | - | - Closed in the default model.
Metabolism (Formation/Degradation) of TrpGluPro | 2 H2O + Tryptophanyl-Glutamyl-Proline => glutamate + proline + tryptophan | cytosol | - | - | - Closed in the default model.
Metabolism (Formation/Degradation) of TrpGlutyr | 2 H2O + Tryptophanyl-Glutamyl-Tyrosine => glutamate + tryptophan + tyrosine | cytosol | - | - | - Closed in the default model.
Metabolism (Formation/Degradation) of TrpGlyVal | 2 H2O + Tryptophanyl-Glycyl-Valine => glycine + tryptophan + valine | cytosol | - | - | - Closed in the default model.
Metabolism (Formation/Degradation) of TrpHisMet | 2 H2O + Tryptophanyl-Histidyl-Methionine => histidine + methionine + tryptophan | cytosol | - | - | - Closed in the default model.
Metabolism (Formation/Degradation) of TrpIleLys | 2 H2O + Tryptophanyl-Isoleucyl-Lysine => isoleucine + lysine + tryptophan | cytosol | - | - | - Closed in the default model.
Metabolism (Formation/Degradation) of TrpIleTrp | 2 H2O + Tryptophanyl-Isoleucyl-Tryptophan => isoleucine + 2 tryptophan | cytosol | - | - | - Closed in the default model.
Metabolism (Formation/Degradation) of TrpLeuVal | 2 H2O + Tryptophanyl-Leucyl-Valine => leucine + tryptophan + valine | cytosol | - | - | - Closed in the default model.
Metabolism (Formation/Degradation) of TrpLys | H2O + Tryptophanyl-Lysine => lysine + tryptophan | cytosol | - | - | - Closed in the default model.
Metabolism (Formation/Degradation) of TrpMetArg | 2 H2O + Tryptophanyl-Methionyl-Arginine => arginine + methionine + tryptophan | cytosol | - | - | - Closed in the default model.
Metabolism (Formation/Degradation) of TrpMetVal | 2 H2O + Tryptophanyl-Methionyl-Valine => methionine + tryptophan + valine | cytosol | - | - | - Closed in the default model.
Metabolism (Formation/Degradation) of TrpPhe | H2O + Tryptophanyl-Phenylalanine => phenylalanine + tryptophan | cytosol | - | - | - Closed in the default model.
Metabolism (Formation/Degradation) of TrpProLeu | 2 H2O + Tryptophanyl-Prolyl-Leucine => leucine + proline + tryptophan | cytosol | - | - | - Closed in the default model.
Metabolism (Formation/Degradation) of TrpProVal | 2 H2O + Tryptophanyl-Prolyl-Valine => proline + tryptophan + valine | cytosol | - | - | - Closed in the default model.
Metabolism (Formation/Degradation) of TrpSertyr | 2 H2O + Tryptophanyl-Seryl-Tyrosine => serine + tryptophan + tyrosine | cytosol | - | - | - Closed in the default model.
Metabolism (Formation/Degradation) of TrpThrGlu | 2 H2O + Tryptophanyl-Threonyl-Glutamate => glutamate + threonine + tryptophan | cytosol | - | - | - Closed in the default model.
Metabolism (Formation/Degradation) of TrpThrIle | 2 H2O + Tryptophanyl-Threonyl-Isoleucine => isoleucine + threonine + tryptophan | cytosol | - | - | - Closed in the default model.
Metabolism (Formation/Degradation) of TrpThrtyr | 2 H2O + Tryptophanyl-Threonyl-Tyrosine => threonine + tryptophan + tyrosine | cytosol | - | - | - Closed in the default model.
Metabolism (Formation/Degradation) of TrptyrGln | 2 H2O + Tryptophanyl-Tyrosyl-Glutamine => glutamine + tryptophan + tyrosine | cytosol | - | - | - Closed in the default model.
Metabolism (Formation/Degradation) of Trptyrtyr | 2 H2O + Tryptophanyl-Tyrosyl-Tyrosine => tryptophan + 2 tyrosine | cytosol | - | - | - Closed in the default model.
Metabolism (Formation/Degradation) of TrpValAsp | 2 H2O + Tryptophanyl-Valyl-Aspartate => aspartate + tryptophan + valine | cytosol | - | - | - Closed in the default model.
Metabolism (Formation/Degradation) of TyrAla | H2O + Tyrosyl-Alanine => alanine + tyrosine | cytosol | - | - | - Closed in the default model.
Metabolism (Formation/Degradation) of TyrAlaPhe | 2 H2O + Tyrosyl-Alaninyl-Phenylalanine => alanine + phenylalanine + tyrosine | cytosol | - | - | - Closed in the default model.
Metabolism (Formation/Degradation) of TyrArgGlu | 2 H2O + Tyrosyl-Arginyl-Glutamate => arginine + glutamate + tyrosine | cytosol | - | - | - Closed in the default model.
Metabolism (Formation/Degradation) of TyrArgSer | 2 H2O + Tyrosyl-Arginyl-Serine => arginine + serine + tyrosine | cytosol | - | - | - Closed in the default model.
Metabolism (Formation/Degradation) of TyrAspArg | 2 H2O + Tyrosyl-Aspartyl-Arginine => arginine + aspartate + tyrosine | cytosol | - | - | - Closed in the default model.
Metabolism (Formation/Degradation) of TyrCysThr | 2 H2O + Tyrosyl-Cysteinyl-Threonine => cysteine + threonine + tyrosine | cytosol | - | - | - Closed in the default model.
Metabolism (Formation/Degradation) of TyrGlu | H2O + Tyrosyl-Glutamate => glutamate + tyrosine | cytosol | - | - | - Closed in the default model.
Metabolism (Formation/Degradation) of TyrLeuArg | 2 H2O + Tyrosyl-Leucyl-Arginine => arginine + leucine + tyrosine | cytosol | - | - | - Closed in the default model.
Metabolism (Formation/Degradation) of TyrPhetyr | 2 H2O + Tyrosyl-Phenylalanyl-Tyrosine => phenylalanine + 2 tyrosine | cytosol | - | - | - Closed in the default model.
Metabolism (Formation/Degradation) of TyrThr | H2O + Tyrosyl-Threonine => threonine + tyrosine | cytosol | - | - | - Closed in the default model.
Metabolism (Formation/Degradation) of TyrTrpPhe | 2 H2O + Tyrosyl-Tryptophanyl-Phenylalanine => phenylalanine + tryptophan + tyrosine | cytosol | - | - | - Closed in the default model.
Metabolism (Formation/Degradation) of Tyrtyr | H2O + Tyrosyl-Tyrosine => 2 tyrosine | cytosol | - | - | - Closed in the default model.
Metabolism (Formation/Degradation) of TyrValMet | 2 H2O + Tyrosyl-Valyl-Methionine => methionine + tyrosine + valine | cytosol | - | - | - Closed in the default model.
Metabolism (Formation/Degradation) of ValArgGly | 2 H2O + Valyl-Arginyl-Glycine => arginine + glycine + valine | cytosol | - | - | - Closed in the default model.
Metabolism (Formation/Degradation) of ValHisAsn | 2 H2O + Valyl-Histidyl-Asparagine => asparagine + histidine + valine | cytosol | - | - | - Closed in the default model.
Metabolism (Formation/Degradation) of ValLeuPhe | 2 H2O + Valyl-Leucyl-Phenylalanine => leucine + phenylalanine + valine | cytosol | - | - | - Closed in the default model.
Metabolism (Formation/Degradation) of ValLystyr | 2 H2O + Valyl-Lysyl-Tyrosine => lysine + tyrosine + valine | cytosol | - | - | - Closed in the default model.
Metabolism (Formation/Degradation) of ValPheArg | 2 H2O + Valyl-Phenylalanyl-Arginine => arginine + phenylalanine + valine | cytosol | - | - | - Closed in the default model.
Metabolism (Formation/Degradation) of ValProTrp | 2 H2O + Valyl-Prolyl-Tryptophan => proline + tryptophan + valine | cytosol | - | - | - Closed in the default model.
Metabolism (Formation/Degradation) of ValSerArg | 2 H2O + Valyl-Seryl-Arginine => arginine + serine + valine | cytosol | - | - | - Closed in the default model.
Metabolism (Formation/Degradation) of ValTrpPhe | 2 H2O + Valyl-Tryptophanyl-Phenylalanine => phenylalanine + tryptophan + valine | cytosol | - | - | - Closed in the default model.
Metabolism (Formation/Degradation) of ValTrpVal | 2 H2O + Valyl-Tryptophanyl-Valine => tryptophan + 2 valine | cytosol | - | - | - Closed in the default model.
Metabolism (Formation/Degradation) of ValVal | H2O + Valyl-Valine => 2 valine | cytosol | - | - | - Closed in the default model.
Metabolism (Formation/Degradation) of TrpGlyAsp | 2 H2O + Tryptophanyl-Glycyl-Aspartate => aspartate + glycine + tryptophan | cytosol | - | - | - Closed in the default model.